AGORA 1.03 Dorea longicatena DSM 13814: Inositol phosphate metabolism
Organism: Dorea longicatena DSM 13814
6 reactions and 5 genes.

reaction | equation | compartment | EC | gene rule | PMID
2INSD: 2-Inosose dehydratase | 2-Inosose → D-2,3-Diketo 4-deoxy-epi-inositol + H2O | cytosol | 4.2.1.44 | 411462.6.peg.2260 | -
DKDID: D-2,3-Diketo 4-deoxy-epi-inositol dehydratase | D-2,3-Diketo 4-deoxy-epi-inositol + H2O → 2-deoxy-5-keto-D-gluconic acid + H+ | cytosol | 3.7.1 | 411462.6.peg.2279 | -
5DGCLURI: 5-deoxy-glucuronate isomerase (EC 5.3.1.-) | 5-Deoxy glucuronic acid ⇌ 2-deoxy-5-keto-D-gluconic acid | cytosol | - | 411462.6.peg.2280 | -
D5KGK: 2-Deoxy-5-Keto-D-gluconate kinase | ATP + 2-deoxy-5-keto-D-gluconic acid → ADP + 6-phosphonato-5-dehydro-2-deoxy-D-gluconate(3-) + H+ | cytosol | 2.7.1.92 | 411462.6.peg.2278 and 411462.6.peg.2280 | -
D5KGPA: 2-Deoxy-5-keto-D-gluconate 6-phosphate aldolase | 6-phosphonato-5-dehydro-2-deoxy-D-gluconate(3-) → Dihydroxyacetone phosphate + 3-oxopropanoate | cytosol | 4.1.2.29 | 411462.6.peg.2284 | -
DKDID2: D-2,3-Dikety 4-deoxy-epi-inisitol dehydratase | D-2,3-Diketo 4-deoxy-epi-inositol + H2O → 5-Deoxy glucuronic acid + H+ | cytosol | - | 411462.6.peg.2279 | -